AGORA2 Streptococcus mutans TCI 177: Exchange/demand reaction
Organism: Streptococcus mutans TCI 177
158 reactions and 120 genes.

1. Demand for ATP, Cytosolic (DM_atp_c_)
   ATP + Water → ADP + proton + hydrogenphosphate  (cytosol)
   MetaNetX MNXR892

2. DNA replication (dreplication)
   → DNA replication  (cytosol)
   Genes: K9C_RS0106880 and unknown gene and K9C_RS0107425 and K9C_RS0102110 and K9C_RS0105365 and K9C_RS0105285 and (WP_002263999.1 or K9C_RS0108300 or I6L88_RS00510) and K9C_RS0107660 and K9C_RS0105425 and K9C_RS0107655 and K9C_RS0100010 and K9C_RS0108495 and K9C_RS0107040 and unknown gene and K9C_RS0106735 and (WP_019317700.1 or K9C_RS0105010) and (topA or K9C_RS0104455) and K9C_RS0105440 and K9C_RS0102620 and (WP_024784947.1 or K9C_RS0103645) and (WP_019321260.1 or K9C_RS0105735 or WP_025983485.1) and (K9C_RS0100005 or dnaA) and K9C_RS0102790

3. Protein biosynthesis (pbiosynthesis)
   → Protein biosynthesis  (cytosol)
   Genes: unknown gene and K9C_RS0108940 and K9C_RS0103860 and K9C_RS0108110 and K9C_RS0108880 and unknown gene and K9C_RS0108405 and K9C_RS0107255 and K9C_RS0108910 and K9C_RS0100695 and K9C_RS0108295 and K9C_RS0108950 and K9C_RS0105075 and K9C_RS0104255 and K9C_RS0102485 and K9C_RS0108965 and K9C_RS0109525 and K9C_RS0108945 and K9C_RS0101965 and K9C_RS0107910 and K9C_RS0102905 and K9C_RS0108870 and (K9C_RS0106715 or K9C_RS0106720) and K9C_RS0108955 and K9C_RS0100700 and (K9C_RS0109360 or K9C_RS0108120) and K9C_RS0103630 and K9C_RS0109365 and K9C_RS0108920 and K9C_RS0108975 and K9C_RS0109345 and K9C_RS0101570 and K9C_RS0108825 and unknown gene and K9C_RS0101575 and K9C_RS0108990 and unknown gene and K9C_RS0108600 and K9C_RS0103110 and K9C_RS0105785 and K9C_RS0105835 and (K9C_RS0100055 or WP_002268097.1) and K9C_RS0108890 and K9C_RS0103105 and K9C_RS0104260 and K9C_RS0103430 and K9C_RS0108960 and K9C_RS0103775 and (K9C_RS0109380 or K9C_RS0108625 or K9C_RS0107175) and K9C_RS0108305 and K9C_RS0106730 and K9C_RS0108885 and K9C_RS0101425 and K9C_RS0108995 and K9C_RS0108915 and K9C_RS0108930 and K9C_RS0107060 and K9C_RS0109610 and K9C_RS0109375 and unknown gene and K9C_RS0107310 and K9C_RS0101960 and K9C_RS0105900 and (K9C_RS0102115 or WP_002266353.1) and K9C_RS0100620 and K9C_RS0108970 and K9C_RS0100475 and K9C_RS0109000 and K9C_RS0100640 and K9C_RS0109030 and K9C_RS0101475 and K9C_RS0109505 and K9C_RS0108980 and K9C_RS0103785 and K9C_RS0108925 and K9C_RS0108115 and K9C_RS0108935

4. RNA transcription (rtranscription)
   → RNA transcription  (cytosol)
   Genes: K9C_RS0101855 and K9C_RS0108815 and K9C_RS0108810 and (WP_002262511.1 or K9C_RS0101455) and K9C_RS0108875 and K9C_RS0103650 and (rnc or K9C_RS0106740) and K9C_RS0103875 and K9C_RS0106750 and K9C_RS0106755 and K9C_RS0104000 and unknown genes

Boundary reactions, cytosol, leaves the system: 2-(Hydroxymethyl)phenol; 4-Hydroxy-benzyl alcohol; 5-deoxyribose; 5-Methylthio-D-ribose; Hydroquinone; teichuronic acid (GlcA + GalNac, 45 repeating unit).

Boundary reactions, cytosol, both ways: 4,5-dihydroxy-2,3-pentanedione; Produced biomass; Peptidoglycan polymer (n-1 subunits).

Boundary reactions, extracellular space, both ways: 4-Aminobenzoate; 7-Aminoclonazepam; chenodeoxycholate; Acetate; Acetaldehyde; N-acetyl-D-glucosamine; (R)-Acetoin; Adenine; L-alanine; L-alanyl-L-aspartate; L-alanyl-L-glutamine; L-alanyl-L-glutamate; L-alanylglycine; L-alanyl-L-histidine; L-alanyl-L-leucine; L-alanyl-L-threonine; 7-Amino Nitrozepam; L-arabinose; Arbutin; L-arginine; Arsenobetaine; L-aspartate; Biotin; benzoate; Benzamide; calcium(2+); Cadmium; cellobiose; L-cysteinylglycine; Chloramphenicol; Choline; Cholate; Choline sulfate; Citrate; Chloride; Carbon dioxide; Co2+; L-Carnitine; crotonobetaine; Cu2+; L-cysteine; Clonazepam; deoxycholic acid; Gemcitabine; 2,2-Difluorodeoxyuridine; glycochenodeoxycholate; Diacetyl; Ethanol; Fe2+; Fe3+; Ferrichrome; Folate; Formate; D-Fructose; D-Galactose; galactitol; D-Glucosamine; gamma-butyrobetaine; glycocholate; D-glucose; L-glutamine; L-glutamate; Glycine; Glycyl-L-asparagine; Glycyl-L-aspartate; glycine betaine; Gly-Cys; Glycyl-L-glutamine; Glycyl-L-glutamate; Glycylleucine; Glycyl-L-methionine; Glycylphenylalanine; Glycylproline; Glycyl-L-tyrosine; Guanine; proton; Water; Hydrogen sulfide; Hg2+; L-histidine; L-isoleucine; Chicory inulin; potassium; Kestose (2 fru, 1 glc inulin-type fructo-oligosaccharide); Kestopentaose (4 fru, 1 glc inulin-type fructo-oligosaccharide); Kestotetraose (3 fru, 1 glc inulin-type fructo-oligosaccharide); L-lactate; Lactose; L-leucine; L-lysine; Maltose; Maltohexaose; maltotriose; D-Mannose; mannotriose (beta-1,4); Melibiose; D-Methionine; L-methionine; L-methionyl-L-alanine; L-methionine-R-sulfoxide; L-Methionine Sulfoxide; magnesium; Mn2+; D-Mannitol; Menaquinone 7; Nicotinate; Nicotinamide; Nitrosochloramphenicol; Ammonium; NMN; Nitrazepam, Benzalin, Neozepam; O2; Lead; L-phenylalanine; Protoheme; hydrogenphosphate; (R)-Pantothenate; L-proline; Putrescine; Pyridoxamine; Raffinose; Riboflavin; Salicin; D-glucitol; L-serine; sulfate; Spermidine; starch, structure 1 (1,6-{7[1,4-Glc], 4[1,4-Glc]}); starch, structure 2 (1,6-{2[1,4-Glc], [1,4-Glc]}); Stachyose; Succinate; Sucrose; Taurine; taurocholate; taurochenodeoxycholate; Taurodeoxycholic acid; Thiamin; L-threonine; Trehalose; L-tryptophan; L-tyrosine; uracil; L-valine; xylitol; Zinc.

Genes: K9C_RS0106880, K9C_RS0107425, K9C_RS0102110, K9C_RS0105365, K9C_RS0105285, WP_002263999.1, K9C_RS0108300, I6L88_RS00510, K9C_RS0107660, K9C_RS0105425, K9C_RS0107655, K9C_RS0100010, K9C_RS0108495, K9C_RS0107040, K9C_RS0106735, WP_019317700.1, K9C_RS0105010, topA, K9C_RS0104455, K9C_RS0105440, K9C_RS0102620, WP_024784947.1, K9C_RS0103645, WP_019321260.1, K9C_RS0105735, WP_025983485.1, K9C_RS0100005, dnaA, K9C_RS0102790, K9C_RS0108940, K9C_RS0103860, K9C_RS0108110, K9C_RS0108880, K9C_RS0108405, K9C_RS0107255, K9C_RS0108910, K9C_RS0100695, K9C_RS0108295, K9C_RS0108950, K9C_RS0105075, K9C_RS0104255, K9C_RS0102485, K9C_RS0108965, K9C_RS0109525, K9C_RS0108945, K9C_RS0101965, K9C_RS0107910, K9C_RS0102905, K9C_RS0108870, K9C_RS0106715, K9C_RS0106720, K9C_RS0108955, K9C_RS0100700, K9C_RS0109360, K9C_RS0108120, K9C_RS0103630, K9C_RS0109365, K9C_RS0108920, K9C_RS0108975, K9C_RS0109345, K9C_RS0101570, K9C_RS0108825, K9C_RS0101575, K9C_RS0108990, K9C_RS0108600, K9C_RS0103110, K9C_RS0105785, K9C_RS0105835, K9C_RS0100055, WP_002268097.1, K9C_RS0108890, K9C_RS0103105, K9C_RS0104260, K9C_RS0103430, K9C_RS0108960, K9C_RS0103775, K9C_RS0109380, K9C_RS0108625, K9C_RS0107175, K9C_RS0108305, K9C_RS0106730, K9C_RS0108885, K9C_RS0101425, K9C_RS0108995, K9C_RS0108915, K9C_RS0108930, K9C_RS0107060, K9C_RS0109610, K9C_RS0109375, K9C_RS0107310, K9C_RS0101960, K9C_RS0105900, K9C_RS0102115, WP_002266353.1, K9C_RS0100620, K9C_RS0108970, K9C_RS0100475, K9C_RS0109000, K9C_RS0100640, K9C_RS0109030, K9C_RS0101475, K9C_RS0109505, K9C_RS0108980, K9C_RS0103785, K9C_RS0108925, K9C_RS0108115, K9C_RS0108935, K9C_RS0101855, K9C_RS0108815, K9C_RS0108810, WP_002262511.1, K9C_RS0101455, K9C_RS0108875, K9C_RS0103650, rnc, K9C_RS0106740, K9C_RS0103875, K9C_RS0106750, K9C_RS0106755, K9C_RS0104000